2-Oxocarboxylic acid metabolism - Bifidobacterium breve 689b
KEGG pathway bbrv01210
Organism: Bifidobacterium breve 689b (Prokaryotes > Bacteria > Actinomycetota > Bifidobacterium)
Derived from the reference map by orthology, which does not show that the pathway is active here.
Class: Pathway map

2-Oxocarboxylic acids, also called 2-oxo acids and alpha-keto acids, are the most elementary set of metabolites that includes pyruvate (2-oxopropanoate), 2-oxobutanoate, oxaloacetate (2-oxosuccinate) and 2-oxoglutarate. This diagram illustrates the architecture of chain extension and modification reaction modules for 2-oxocarboxylic acids. The chain extension module RM001 is a tricarboxylic pathway where acetyl-CoA derived carbon is used to extend the chain length by one. The chain modification modules RM002 (including RM032) and RM033, together with a reductive amination step (RC00006 or RC00036), generate basic and branched-chain amino acids, respectively. The modification module RM030 is used in the biosynthesis of glucosinolates, a class of plant secondary metabolites, for conversion to oxime followed by addition of thio-glucose moiety. Furthermore, the chain extension from 2-oxoadipate to 2-oxosuberate is followed by coenzyme B biosynthesis in methonogenic archaea.

Valine/isoleucine biosynthesis, pyruvate => valine / 2-oxobutanoate => isoleucine (module M00019, complete in this genome)
1. Pyruvate => (S)-2-Acetolactate. (S)-2-Acetolactate + CO2 <=> 2 Pyruvate (R00226, EC 2.2.1.6). Catalysed by acetolactate synthase I/II/III large subunit: B689b_0387; acetolactate synthase I/III small subunit: B689b_0386.
2. (S)-2-Acetolactate <=> 3-Hydroxy-3-methyl-2-oxobutanoic acid (R05071, EC 1.1.1.86). Catalysed by ketol-acid reductoisomerase: B689b_0095, B689b_0096.
3. 3-Hydroxy-3-methyl-2-oxobutanoic acid => (R)-2,3-Dihydroxy-3-methylbutanoate. (R)-2,3-Dihydroxy-3-methylbutanoate + NADP+ <=> 3-Hydroxy-3-methyl-2-oxobutanoic acid + NADPH + H+ (R04440, EC 1.1.1.86). Catalysed by ketol-acid reductoisomerase: B689b_0095, B689b_0096.
* Alternative to steps 2-3: (S)-2-Acetolactate => (R)-2,3-Dihydroxy-3-methylbutanoate. (R)-2,3-Dihydroxy-3-methylbutanoate + NADP+ <=> (S)-2-Acetolactate + NADPH + H+ (R04439, EC 1.1.1.86). Catalysed by ketol-acid reductoisomerase: B689b_0095, B689b_0096.
4. (R)-2,3-Dihydroxy-3-methylbutanoate => 3-Methyl-2-oxobutanoic acid. (R)-2,3-Dihydroxy-3-methylbutanoate <=> 3-Methyl-2-oxobutanoic acid + H2O (R04441, EC 4.2.1.9). Catalysed by dihydroxy-acid dehydratase: B689b_1420.
5. 3-Methyl-2-oxobutanoic acid <=> L-Valine. L-Valine + 2-Oxoglutarate <=> 3-Methyl-2-oxobutanoic acid + L-Glutamate (R01214, EC 2.6.1.42). Catalysed by branched-chain amino acid aminotransferase: B689b_0938.
6. New starting compound: 2-Oxobutanoate => (S)-2-Aceto-2-hydroxybutanoate. Pyruvate + 2-Oxobutanoate <=> (S)-2-Aceto-2-hydroxybutanoate + CO2 (R08648, EC 2.2.1.6). Catalysed by acetolactate synthase I/II/III large subunit: B689b_0387; acetolactate synthase I/III small subunit: B689b_0386.
7. (S)-2-Aceto-2-hydroxybutanoate <=> (R)-3-Hydroxy-3-methyl-2-oxopentanoate (R05069, EC 1.1.1.86). Catalysed by ketol-acid reductoisomerase: B689b_0095, B689b_0096.
8. (R)-3-Hydroxy-3-methyl-2-oxopentanoate => (R)-2,3-Dihydroxy-3-methylpentanoate. (R)-2,3-Dihydroxy-3-methylpentanoate + NADP+ <=> (R)-3-Hydroxy-3-methyl-2-oxopentanoate + NADPH + H+ (R05068, EC 1.1.1.86). Catalysed by ketol-acid reductoisomerase: B689b_0095, B689b_0096.
9. (R)-2,3-Dihydroxy-3-methylpentanoate => (S)-3-Methyl-2-oxopentanoic acid. (R)-2,3-Dihydroxy-3-methylpentanoate <=> (S)-3-Methyl-2-oxopentanoic acid + H2O (R05070, EC 4.2.1.9). Catalysed by dihydroxy-acid dehydratase: B689b_1420.
10. (S)-3-Methyl-2-oxopentanoic acid <=> L-Isoleucine. L-Isoleucine + 2-Oxoglutarate <=> (S)-3-Methyl-2-oxopentanoic acid + L-Glutamate (R02199, EC 2.6.1.42). Catalysed by branched-chain amino acid aminotransferase: B689b_0938.

Citrate cycle, first carbon oxidation, oxaloacetate => 2-oxoglutarate (module M00010, complete in this genome)
1. Oxaloacetate + Acetyl-CoA => Citrate. Citrate + CoA <=> Acetyl-CoA + H2O + Oxaloacetate (R00351, EC 2.3.3.1). Catalysed by citrate synthase: B689b_1492.
2. Citrate => Isocitrate. Citrate <=> cis-Aconitate + H2O (R01325, EC 4.2.1.3). Catalysed by aconitate hydratase A / 2-methylisocitrate dehydratase: B689b_1220. Then: Isocitrate <=> cis-Aconitate + H2O (R01900, EC 4.2.1.3). Catalysed by aconitate hydratase A / 2-methylisocitrate dehydratase: B689b_1220. Alternatively: Citrate <=> Isocitrate (R01324, EC 4.2.1.3). Catalysed by aconitate hydratase A / 2-methylisocitrate dehydratase: B689b_1220.
3. Isocitrate => 2-Oxoglutarate. Isocitrate + NADP+ <=> Oxalosuccinate + NADPH + H+ (R01899, EC 1.1.1.42). Catalysed by isocitrate dehydrogenase: B689b_1122. Then: Oxalosuccinate <=> 2-Oxoglutarate + CO2 (R00268, EC 1.1.1.42). Catalysed by isocitrate dehydrogenase: B689b_1122. Alternatively: Isocitrate + NADP+ <=> 2-Oxoglutarate + CO2 + NADPH + H+ (R00267, EC 1.1.1.42). Catalysed by isocitrate dehydrogenase: B689b_1122.

Ornithine biosynthesis, glutamate => ornithine (module M00028, complete in this genome)
1. L-Glutamate => N-Acetyl-L-glutamate. Acetyl-CoA + L-Glutamate <=> CoA + N-Acetyl-L-glutamate (R00259, EC 2.3.1.1). Catalysed by glutamate N-acetyltransferase / amino-acid N-acetyltransferase: B689b_0694.
2. N-Acetyl-L-glutamate => N-Acetyl-L-glutamate 5-phosphate. ATP + N-Acetyl-L-glutamate <=> ADP + N-Acetyl-L-glutamate 5-phosphate (R02649, EC 2.7.2.8). Catalysed by acetylglutamate kinase: B689b_0695.
3. N-Acetyl-L-glutamate 5-phosphate => N-Acetyl-L-glutamate 5-semialdehyde. N-Acetyl-L-glutamate 5-semialdehyde + Orthophosphate + NADP+ <=> N-Acetyl-L-glutamate 5-phosphate + NADPH + H+ (R03443, EC 1.2.1.38). Catalysed by N-acetyl-gamma-glutamyl-phosphate reductase: B689b_0693.
4. N-Acetyl-L-glutamate 5-semialdehyde => N-Acetylornithine. N-Acetylornithine + 2-Oxoglutarate <=> N-Acetyl-L-glutamate 5-semialdehyde + L-Glutamate (R02283, EC 2.6.1.11). Catalysed by acetylornithine/N-succinyldiaminopimelate aminotransferase: B689b_0696.
5. N-Acetylornithine => L-Ornithine. N-Acetylornithine + L-Glutamate <=> L-Ornithine + N-Acetyl-L-glutamate (R02282, EC 2.3.1.35). Catalysed by glutamate N-acetyltransferase / amino-acid N-acetyltransferase: B689b_0694.

Leucine biosynthesis, 2-oxoisovalerate => 2-oxoisocaproate (module M00432, complete in this genome)
1. 3-Methyl-2-oxobutanoic acid + Acetyl-CoA => alpha-Isopropylmalate. alpha-Isopropylmalate + CoA <=> Acetyl-CoA + 3-Methyl-2-oxobutanoic acid + H2O (R01213, EC 2.3.3.13). Catalysed by 2-isopropylmalate synthase: B689b_0154.
2. alpha-Isopropylmalate => (2R,3S)-3-Isopropylmalate. alpha-Isopropylmalate <=> 2-Isopropylmaleate + H2O (R03968, EC 4.2.1.33). Catalysed by 3-isopropylmalate/(R)-2-methylmalate dehydratase large subunit: B689b_1798; 3-isopropylmalate/(R)-2-methylmalate dehydratase small subunit: B689b_1797. Then: (2R,3S)-3-Isopropylmalate <=> 2-Isopropylmaleate + H2O (R04001, EC 4.2.1.33). Catalysed by 3-isopropylmalate/(R)-2-methylmalate dehydratase large subunit: B689b_1798; 3-isopropylmalate/(R)-2-methylmalate dehydratase small subunit: B689b_1797.
3. (2R,3S)-3-Isopropylmalate => 4-Methyl-2-oxopentanoate. (2R,3S)-3-Isopropylmalate + NAD+ <=> (2S)-2-Isopropyl-3-oxosuccinate + NADH + H+ (R04426, EC 1.1.1.85). Catalysed by 3-isopropylmalate dehydrogenase: B689b_0463. Then: 4-Methyl-2-oxopentanoate + CO2 <=> (2S)-2-Isopropyl-3-oxosuccinate (R01652). Non-enzymatic.

Isoleucine biosynthesis, pyruvate => 2-oxobutanoate (module M00535, partly present)
1. Pyruvate => (R)-2-Methylmalate. Reaction R07399. No gene is listed for this step.
2. (R)-2-Methylmalate => 2-Methylmaleate. (R)-2-Methylmalate <=> 2-Methylmaleate + H2O (R03896, EC 4.2.1.35). Catalysed by 3-isopropylmalate/(R)-2-methylmalate dehydratase large subunit: B689b_1798; 3-isopropylmalate/(R)-2-methylmalate dehydratase small subunit: B689b_1797.
3. 2-Methylmaleate => D-erythro-3-Methylmalate. 2-Methylmaleate + H2O <=> D-erythro-3-Methylmalate (R03898, EC 4.2.1.35). Catalysed by 3-isopropylmalate/(R)-2-methylmalate dehydratase large subunit: B689b_1798; 3-isopropylmalate/(R)-2-methylmalate dehydratase small subunit: B689b_1797.
4. D-erythro-3-Methylmalate => 2-Oxobutanoate. 2-Oxobutanoate + CO2 + NADH + H+ <=> D-erythro-3-Methylmalate + NAD+ (R00994, EC 1.1.1.85). Catalysed by 3-isopropylmalate dehydrogenase: B689b_0463.

Further reactions
* L-Aspartate => 4-Phospho-L-aspartate. ATP + L-Aspartate <=> ADP + 4-Phospho-L-aspartate (R00480, EC 2.7.2.4). Catalysed by aspartate kinase: B689b_0135.
* 4-Phospho-L-aspartate => L-Aspartate 4-semialdehyde. L-Aspartate 4-semialdehyde + Orthophosphate + NADP+ <=> 4-Phospho-L-aspartate + NADPH + H+ (R02291, EC 1.2.1.11). Catalysed by aspartate-semialdehyde dehydrogenase: B689b_0137.
* 2-Oxoglutarate <=> L-Glutamate. L-Alanine + 2-Oxoglutarate <=> Pyruvate + L-Glutamate (R00258, EC 2.6.1.2). Catalysed by alanine-synthesizing transaminase: B689b_1015.
* Links 2-Oxoglutarate + L-Phenylalanine and L-Glutamate + Phenylpyruvate. L-Phenylalanine + 2-Oxoglutarate <=> Phenylpyruvate + L-Glutamate (R00694, EC 2.6.1.1). Catalysed by aspartate aminotransferase: B689b_1759; aspartate aminotransferase: B689b_1003.
* Links 2-Oxoglutarate + L-Tyrosine and L-Glutamate + 3-(4-Hydroxyphenyl)pyruvate. L-Tyrosine + 2-Oxoglutarate <=> 3-(4-Hydroxyphenyl)pyruvate + L-Glutamate (R00734, EC 2.6.1.1). Catalysed by aspartate aminotransferase: B689b_1759; aspartate aminotransferase: B689b_1003.
* 2-Oxoglutarate => Succinyl-CoA. 2-Oxoglutarate + CoA + NAD+ <=> Succinyl-CoA + CO2 + NADH + H+ (R08549, EC 1.2.1.105). Catalysed by dihydrolipoyl dehydrogenase: B689b_0683.
* 2-Oxoadipate => Glutaryl-CoA. 2-Oxoadipate + CoA + NAD+ <=> Glutaryl-CoA + CO2 + NADH + H+ (R01933, EC 1.2.1.-). Catalysed by dihydrolipoyl dehydrogenase: B689b_0683.
* Pyruvate => Acetyl-CoA. Pyruvate + CoA + NAD+ <=> Acetyl-CoA + CO2 + NADH + H+ (R00209, EC 1.2.1.104). Catalysed by dihydrolipoyl dehydrogenase: B689b_0683.
* (S)-2-Acetolactate => (R)-Acetoin. (S)-2-Acetolactate <=> (R)-Acetoin + CO2 (R02948, EC 4.1.1.5). Catalysed by acetolactate decarboxylase: B689b_1672.
* 3-Methyl-2-oxobutanoic acid => 2-Methylpropanoyl-CoA. 3-Methyl-2-oxobutanoic acid + CoA + NAD+ <=> 2-Methylpropanoyl-CoA + CO2 + NADH + H+ (R01210, EC 1.2.1.25). Catalysed by dihydrolipoyl dehydrogenase: B689b_0683.
* 2-Oxobutanoate <=> (S)-2-Aminobutanoate. (S)-2-Aminobutanoate + 2-Oxoglutarate <=> 2-Oxobutanoate + L-Glutamate (R10991, EC 2.6.1.42). Catalysed by branched-chain amino acid aminotransferase: B689b_0938.
* (S)-3-Methyl-2-oxopentanoic acid => (S)-2-Methylbutanoyl-CoA. (S)-3-Methyl-2-oxopentanoic acid + CoA + NAD+ <=> (S)-2-Methylbutanoyl-CoA + CO2 + NADH + H+ (R03171, EC 1.2.1.25). Catalysed by dihydrolipoyl dehydrogenase: B689b_0683.
* Oxaloacetate <=> L-Aspartate. L-Aspartate + 2-Oxoglutarate <=> Oxaloacetate + L-Glutamate (R00355, EC 2.6.1.1). Catalysed by aspartate aminotransferase: B689b_1759; aspartate aminotransferase: B689b_1003.
* alpha-Isopropylmalate => (2R,3S)-3-Isopropylmalate. (2R,3S)-3-Isopropylmalate <=> alpha-Isopropylmalate (R10170, EC 4.2.1.33). Catalysed by 3-isopropylmalate/(R)-2-methylmalate dehydratase large subunit: B689b_1798; 3-isopropylmalate/(R)-2-methylmalate dehydratase small subunit: B689b_1797.
* (2R,3S)-3-Isopropylmalate => 4-Methyl-2-oxopentanoate. (2R,3S)-3-Isopropylmalate + NAD+ <=> 4-Methyl-2-oxopentanoate + CO2 + NADH + H+ (R10052, EC 1.1.1.85). Catalysed by 3-isopropylmalate dehydrogenase: B689b_0463.
* 4-Methyl-2-oxopentanoate <=> L-Leucine. L-Leucine + 2-Oxoglutarate <=> 4-Methyl-2-oxopentanoate + L-Glutamate (R01090, EC 2.6.1.42). Catalysed by branched-chain amino acid aminotransferase: B689b_0938.
* 4-Methyl-2-oxopentanoate => 3-Methylbutanoyl-CoA. 4-Methyl-2-oxopentanoate + CoA + NAD+ <=> 3-Methylbutanoyl-CoA + CO2 + NADH + H+ (R01651, EC 1.2.1.25). Catalysed by dihydrolipoyl dehydrogenase: B689b_0683.
* 2-(2'-Methylthio)ethylmalic acid <=> 3-(2'-Methylthio)ethylmalic acid (R08620, EC 4.2.1.170). Catalysed by 3-isopropylmalate/(R)-2-methylmalate dehydratase large subunit: B689b_1798.
* Links 2-Oxo-5-methylthiopentanoic acid and Homomethionine. 2-Oxo-5-methylthiopentanoic acid + L-Amino acid <=> Homomethionine + 2-Oxo acid (R08622, EC 2.6.1.-). Catalysed by branched-chain amino acid aminotransferase: B689b_0938.
* 2-(3'-Methylthio)propylmalic acid <=> 3-(3'-Methylthio)propylmalic acid (R08624, EC 4.2.1.170). Catalysed by 3-isopropylmalate/(R)-2-methylmalate dehydratase large subunit: B689b_1798.
* Links 2-Oxo-6-methylthiohexanoic acid and Dihomomethionine. 2-Oxo-6-methylthiohexanoic acid + L-Amino acid <=> Dihomomethionine + 2-Oxo acid (R08626, EC 2.6.1.-). Catalysed by branched-chain amino acid aminotransferase: B689b_0938.
* 2-(4'-Methylthio)butylmalic acid <=> 3-(4'-Methylthio)butylmalic acid (R08628, EC 4.2.1.170). Catalysed by 3-isopropylmalate/(R)-2-methylmalate dehydratase large subunit: B689b_1798.
* 2-(5'-Methylthio)pentylmalic acid <=> 3-(5'-Methylthio)pentylmalic acid (R08634, EC 4.2.1.170). Catalysed by 3-isopropylmalate/(R)-2-methylmalate dehydratase large subunit: B689b_1798.
* 2-(6'-Methylthio)hexylmalic acid <=> 3-(6'-Methylthio)hexylmalic acid (R08641, EC 4.2.1.170). Catalysed by 3-isopropylmalate/(R)-2-methylmalate dehydratase large subunit: B689b_1798.
* 2-(7'-Methylthio)heptylmalic acid <=> 3-(7'-Methylthio)heptylmalic acid (R08645, EC 4.2.1.170). Catalysed by 3-isopropylmalate/(R)-2-methylmalate dehydratase large subunit: B689b_1798.

Modules complete in this genome
* Valine/isoleucine biosynthesis, pyruvate => valine / 2-oxobutanoate => isoleucine (M00019)
* Ornithine biosynthesis, glutamate => ornithine (M00028)
* Citrate cycle, first carbon oxidation, oxaloacetate => 2-oxoglutarate (M00010)
* Leucine biosynthesis, 2-oxoisovalerate => 2-oxoisocaproate (M00432)

Related pathways
* Citrate cycle (TCA cycle); Arginine biosynthesis; Alanine, aspartate and glutamate metabolism; Glycine, serine and threonine metabolism; Cysteine and methionine metabolism; Valine, leucine and isoleucine biosynthesis; Lysine biosynthesis; Lysine degradation; Pyruvate metabolism; Propanoate metabolism; Methane metabolism
